Glutathione metabolism in Acinetobacter baumannii OIFC087
Subsystem of AGORA2 Acinetobacter baumannii OIFC087, a genome-scale metabolic model of Acinetobacter baumannii OIFC087, version 2.01. It holds 7 reactions and 11 genes.

1. (5-Glutamyl)-peptide:amino-acid 5-glutamyltransferase, EC 2.3.2.2
   L-3-Cyanoalanine + L-glutamate + H+ ⇌ gamma-Glutamyl-beta-cyanoalanine + H2O  (cytosol)
   Genes: ACIN5087_RS14705

2. (5-Glutamyl)-peptide:amino-acid 5-glutamyltransferase, EC 2.3.2.2
   L-3-Cyanoalanine + L-glutamate + 2 H+ → gamma-Glutamyl-3-aminopropiononitrile + CO2 + H2O  (cytosol)
   Genes: ACIN5087_RS14705

3. Alanyl Aminopeptidase (Cys-Gly), EC 3.4.11.1, 3.4.11.2, 3.4.11.23, 3.4.13.-, 3.4.13.18
   L-cysteinylglycine + H2O → L-cysteine + Glycine  (cytosol)
   Genes: (ACIN5087_RS21070 or ACIN5087_RS15385) or ACIN5087_RS17000 or (ACIN5087_RS20915 or ACIN5087_RS19505) or ACIN5087_RS21330

4. Gamma-Glutamylcysteine Synthetase, EC 6.3.2.2
   ATP + L-cysteine + L-glutamate → ADP + gamma-L-Glutamyl-L-cysteine + H+ + phosphate  (cytosol)
   Genes: ACIN5087_RS21585

5. Glutathione Synthetase, EC 6.3.2.3
   ATP + gamma-L-Glutamyl-L-cysteine + Glycine → ADP + Reduced glutathione + H+ + phosphate  (cytosol)
   Genes: ACIN5087_RS19700

6. Glutathione Peroxidase, EC 1.11.1.9
   2 Reduced glutathione + Hydrogen peroxide → Oxidized glutathione + 2 H2O  (cytosol)
   Genes: ACIN5087_RS12320 or ACIN5087_RS22635

7. Gamma-glutamyltransferase, EC 2.3.2.2
   L-cysteinylglycine + L-glutamate → Reduced glutathione + H2O  (cytosol)
   Genes: ACIN5087_RS14705

Genes: ACIN5087_RS14705, ACIN5087_RS21070, ACIN5087_RS15385, ACIN5087_RS17000, ACIN5087_RS20915, ACIN5087_RS19505, ACIN5087_RS21330, ACIN5087_RS21585, ACIN5087_RS12320, ACIN5087_RS22635, ACIN5087_RS19700